One subsystem of AGORA2 Haemophilus influenzae PittGG, a genome-scale metabolic model of Haemophilus influenzae PittGG, version 2.01: 9 reactions and 8 genes.
Reactions are grouped by the subsystem they have in other AGORA2 strains.

reaction | equation | compartment | EC | gene rule | PMID
arabinose-5-phosphate isomerase | D-ribulose 5-phosphate(2-) ⇌ D-Arabinose 5-phosphate | cytoplasm | 5.3.1.13 | Haemophilus_influenzae_PittGG__.RAST.CDS.424 | -
glucuronate isomerase (D-glucuronate) | D-glucuronate ⇌ D-Fructuronate | cytoplasm | 5.3.1.12 | Haemophilus_influenzae_PittGG__.RAST.CDS.550 | -
Mannonate oxidoreductase | D-Mannonate + NAD+ ⇌ D-Fructuronate + H+ + NADH | cytoplasm | 1.1.1.57 | Haemophilus_influenzae_PittGG__.RAST.CDS.554 | -
glucuronate isomerase (D-galacturonate) | D-Galacturonate ⇌ D-Tagaturonate | cytoplasm | 5.3.1.12 | Haemophilus_influenzae_PittGG__.RAST.CDS.550 | -
D-mannonate hydrolyase | D-Mannonate → 2-Dehydro-3-deoxy-D-gluconate + H2O | cytoplasm | 4.2.1.8 | Haemophilus_influenzae_PittGG__.RAST.CDS.557 | -
L-ribulose-phosphate 4-epimerase | L-Ribulose 5-phosphate ⇌ D-xylulose 5-phosphate(2-) | cytoplasm | 5.1.3.4 | Haemophilus_influenzae_PittGG__.RAST.CDS.1756 or Haemophilus_influenzae_PittGG__.RAST.CDS.1755 | -
xylose isomerase | aldehydo-D-xylose ⇌ D-xylulose | cytoplasm | 5.3.1.5 | Haemophilus_influenzae_PittGG__.RAST.CDS.1849 | -
3-Dehydro-L-gulonate:NAD+ 2-oxidoreductase | 3-dehydro-L-gulonate + NADP+ ⇌ (4R,5S)-4,5,6-trihydroxy-2,3-dioxohexanoate + H+ + NADPH | cytoplasm | 1.1.1.130 | Haemophilus_influenzae_PittGG__.RAST.CDS.1762 | -
2,3 dioxo-L-gulonate reductase | (4R,5S)-4,5,6-trihydroxy-2,3-dioxohexanoate + H+ + NADH → 3-dehydro-L-gulonate + NAD+ | cytoplasm | 1.1.1.- | Haemophilus_influenzae_PittGG__.RAST.CDS.1762 | -

Genes: Haemophilus_influenzae_PittGG__.RAST.CDS.1762, Haemophilus_influenzae_PittGG__.RAST.CDS.424, Haemophilus_influenzae_PittGG__.RAST.CDS.550, Haemophilus_influenzae_PittGG__.RAST.CDS.554, Haemophilus_influenzae_PittGG__.RAST.CDS.557, Haemophilus_influenzae_PittGG__.RAST.CDS.1756, Haemophilus_influenzae_PittGG__.RAST.CDS.1755, Haemophilus_influenzae_PittGG__.RAST.CDS.1849

Subsystem: Pentose and glucuronate interconversions